flavin biosynthesis I (bacteria and plants) in Lachnobacterium bovis C6A12
Subsystem of Lachnobacterium_bovis_C6A12_[LacbovC6A12_FD]-draft (thh32/MiMiC2), a genome-scale metabolic model of Lachnobacterium bovis C6A12. It holds 6 reactions and 4 genes.

reaction | equation | compartment | EC | gene rule | PMID
rxn00300_c0: GTP 7,8-8,9-dihydrolase (diphosphate-forming) | 3 H2O + GTP -> PPi + 3 H+ + Formate + 2,5-Diamino-6-(5'-phosphoribosylamino)-4-pyrimidineone | cytosol | 3.5.4.25 | scaffold00003_65120_66292 | -
rxn02475_c0: 2,5-Diamino-6-hydroxy-4-(5-phosphoribosylamino)-pyrimidine 2-aminohydrolase | H2O + H+ + 2,5-Diamino-6-(5'-phosphoribosylamino)-4-pyrimidineone -> NH3 + 5-Amino-6--5-phosphoribosylaminouracil | cytosol | 3.5.4.26 | scaffold00003_62925_64286 | -
rxn02474_c0: 5-amino-6-(5-phosphoribitylamino)uracil:NADP+ 1'-oxidoreductase | NADP + 5-Amino-6--5-phosphoribitylaminouracil <-> H+ + NADPH + 5-Amino-6--5-phosphoribosylaminouracil | cytosol | 1.1.1.193 | scaffold00003_62925_64286 | -
rxn05040_c0: D-ribulose 5-phosphate formate-lyase (L-3,4-dihydroxybutan-2-one 4-phosphate-forming) | D-Ribulose5-phosphate -> H+ + Formate + 3-4-dihydroxy-2-butanone4-phosphate | cytosol | 4.1.99.12 | scaffold00003_65114_65701 | -
rxn03080_c0: 5-amino-6-(D-ribitylamino)uracil butanedionetransferase | 4--1-D-Ribitylamino-5-aminouracil + 3-4-dihydroxy-2-butanone4-phosphate <-> 2 H2O + Phosphate + H+ + 6-7-Dimethyl-8--1-D-ribityllumazine | cytosol | 2.5.1.78 | scaffold00003_66433_66894 | -
rxn10506_c0: 2,5-diamino-6-ribitylamino-4(3H)-pyrimidinone 5'-phosphate deaminase | H2O + H+ + 2,5-diamino-6-ribitylamino-4(3H)-pyrimidinone 5'-phosphate -> NH3 + 5-Amino-6--5-phosphoribitylaminouracil | cytosol | 3.5.4.26 | scaffold00003_62925_64286 | -